AGORA2 Enterococcus faecalis B15725: genome-scale metabolic model of Enterococcus faecalis B15725 (version 2.01)
AGORA2 reconstructs the metabolism of human-associated microbes: drafts from KBase/ModelSEED refined with the DEMETER pipeline (Heinken et al. 2023, PMID 36658342).

The model has 1231 reactions, 1062 metabolites and 787 genes. Metabolites by compartment: cytosol 897, extracellular space 165.

Subsystems (reactions, genes):
- Exchange/demand reaction: 180, 127
- Transport, extracellular: 173, 179
- Glycerophospholipid metabolism: 155, 21
- Fatty acid synthesis: 109, 6
- Nucleotide interconversion: 71, 36
- Cell wall biosynthesis: 64, 30
- Glycolysis/gluconeogenesis: 30, 36
- Ubiquinone and other terpenoid-quinone biosynthesis: 24, 10
- Folate metabolism: 22, 22
- Pyrimidine synthesis: 22, 15
- Pentose phosphate pathway: 21, 17
- Peptide metabolism: 18, 2
- Pyruvate metabolism: 17, 22
- Pyrimidine catabolism: 16, 12
- Arginine and proline metabolism: 15, 20
- Valine, leucine, and isoleucine metabolism: 14, 7
- Purine catabolism: 12, 12
- Terpenoid backbone biosynthesis: 12, 6
- Vitamin B12 metabolism: 11, 1
- Aminosugar metabolism: 11, 15
- CoA synthesis: 11, 13
- Purine synthesis: 11, 12
- Methionine and cysteine metabolism: 11, 16
- Reactions with no subsystem: 11, 10
- Phenylalanine metabolism: 11, 14
- Fructose and mannose metabolism: 11, 9
- NAD metabolism: 11, 9
- Glycine, serine, alanine, and threonine metabolism: 10, 8
- Starch and sucrose metabolism: 10, 11
- Thiamine metabolism: 9, 10
- Galactose metabolism: 8, 13
- Lysine metabolism: 7, 6
- Pentose and glucuronate interconversions: 7, 9
- Heme synthesis: 7, 2
- Alanine and aspartate metabolism: 6, 7
- Drug metabolism: 6, 7
- Vitamin B2 metabolism: 6, 6
- Tyrosine metabolism: 5, 6
- Glutamate metabolism: 5, 5
- Squalene and cholesterol synthesis: 5, 5
- Propanoate metabolism: 4, 4
- Nucleotide salvage pathway: 4, 4
- Glutathione metabolism: 4, 4
- Citric acid cycle: 4, 6
- Cholesterol metabolism: 4, 5
- Urea cycle: 4, 1
- Fatty acid oxidation: 3, 5
- Butanoate metabolism: 3, 2
- Plant polysaccharide degradation: 3, 0
- Inositol phosphate metabolism: 3, 1
- Glyoxylate and dicarboxylate metabolism: 3, 2
- ROS detoxification: 3, 3
- Vitamin B6 metabolism: 2, 1
- Nucleotide sugar metabolism: 2, 3
- tRNA Charging: 2, 1
- Selenoamino acid metabolism: 2, 2
- Unassigned: 2, 5
- Benzoate degradation: 1, 1
- Aminobenzoate degradation: 1, 1
- Ascorbate and aldarate metabolism: 1, 1
- Beta-alanine metabolism: 1, 1
- Biotin metabolism: 1, 3
- Heparan sulfate degradation: 1, 3
- Tetrahydrobiopterin metabolism: 1, 1
- Miscellaneous: 1, 0
- Biosynthesis of siderophore group nonribosomal peptides: 1, 1
- Oxidative phosphorylation: 1, 1
- Lipoate metabolism: 1, 2
- Lipopolysaccharide biosynthesis: 1, 1
- Others: 1, 1
- Sulfur metabolism: 1, 2